# Cardiolipin Biosynthesis CL(16:0/16:1(9Z)/20:3(11Z,14Z,17Z)/20:2(11Z,14Z)) (SMP0301742)

Organism: Mus musculus
Category: Metabolite Pathway / Metabolic

## Description
Cardiolipin (CL) is an important component of the inner mitochondrial membrane where it constitutes about 20% of the total lipid composition. It is essential for the optimal function of numerous enzymes that are involved in mitochondrial energy metabolism (Wikipedia). Cardiolipin biosynthesis occurs mainly in the mitochondria, but there also exists an alternative synthesis route for CDP-diacylglycerol that takes place in the endoplasmic reticulum. This second route may supplement this pathway. All membrane-localized enzymes are coloured dark green in the image. First, dihydroxyacetone phosphate (or glycerone phosphate) from glycolysis is used by the cytosolic enzyme glycerol-3-phosphate dehydrogenase [NAD(+)] to synthesize sn-glycerol 3-phosphate. Second, the mitochondrial outer membrane enzyme glycerol-3-phosphate acyltransferase esterifies an acyl-group to the sn-1 position of sn-glycerol 3-phosphate to form 1-acyl-sn-glycerol 3-phosphate (lysophosphatidic acid or LPA). Third, the enzyme 1-acyl-sn-glycerol-3-phosphate acyltransferase converts LPA into phosphatidic acid (PA or 1,2-diacyl-sn-glycerol 3-phosphate) by esterifying an acyl-group to the sn-2 position of the glycerol backbone. PA is then transferred to the inner mitochondrial membrane to continue cardiolipin synthesis. Fourth, magnesium-dependent phosphatidate cytidylyltransferase catalyzes the conversion of PA into CDP-diacylglycerol. Fifth, CDP-diacylglycerol--glycerol-3-phosphate 3-phosphatidyltransferase synthesizes phosphatidylglycerophosphate (PGP). Sixth, phosphatidylglycerophosphatase and protein-tyrosine phosphatase dephosphorylates PGP to form phosphatidylglycerol (PG). Last, cardiolipin synthase catalyzes the synthesis of cardiolipin by transferring a phosphatidyl group from a second CDP-diacylglycerol to PG. It requires a divalent metal cation cofactor.

## Reactions among these elements
1. Dihydroxyacetone phosphate + NADH => Glycerol 3-phosphate + NAD; catalyst: Glycerol-3-phosphate dehydrogenase [NAD(+)], cytoplasmic (Gpd1)

## Proteins
Glycerol-3-phosphate dehydrogenase [NAD(+)], cytoplasmic (Gpd1, P13707); Glycerol-3-phosphate dehydrogenase [NAD(+)], cytoplasmic (Gpd1, Q5DTS5); 1-Acyl-sn-glycerol-3-phosphate acyltransferase epsilon (Agpat5, Q9D1E8); 1-acyl-sn-glycerol-3-phosphate acyltransferase epsilon (Agpat5, Q8CGN6); Phosphatidate cytidylyltransferase 2 (Cds2, Q99L43); Phosphatidate cytidylyltransferase 2 (Cds2, Q6NSU1); CDP-diacylglycerol--glycerol-3-phosphate 3-phosphatidyltransferase, mitochondrial (Pgs1, Q8BHF7); CDP-diacylglycerol--glycerol-3-phosphate 3-phosphatidyltransferase, mitochondrial (Pgs1, Q8R4R7); Phosphatidylglycerophosphatase and protein-tyrosine phosphatase 1 (Ptpmt1, Q66GT5); Phosphatidylglycerophosphatase and protein-tyrosine phosphatase 1 (Ptpmt1, Q9D622); Glycerol-3-phosphate acyltransferase; Cardiolipin synthase

## Genes in the diagram
Gpam, Crls1

## Metabolites
CDP-DG(14:0/14:0); CDP-DG(16:0/14:0); Coenzyme A; Cytidine monophosphate; Cytidine triphosphate; Dihydroxyacetone phosphate; Glycerol 3-phosphate; Hydrogen Ion; LysoPA(16:0/0:0); NAD; NADH; Oleoyl-CoA; PA(16:0/14:0); PG(16:0/16:0); PGP(16:0/14:0); Phosphate; Pyrophosphate; Tetradecanoyl-CoA ; Water

## References
PMID 3027100, PMID 3755721, PMID 3015943, PMID 1721057, PMID 16682971, PMID 16141072